Path2Models BMID000000141156: Phenylalanine metabolism
Organism: Escherichia coli (strain SE11)
34 reactions and 62 genes.
The model assigns no subsystems; reactions are grouped by the KEGG pathway of their KEGG reaction, so a group may be only a fragment of its pathway. Arrows are two-way because the pipeline did not curate directions.

reaction | equation | compartment | EC | gene rule | PMID
2-Hydroxy-6-oxonona-2,4-diene-1,9-dioate succinylhydrolase | H2O + 2-Hydroxy-6-oxonona-2,4-diene-1,9-dioate <-> H(+) + succinate(2-) + 2-Hydroxy-2,4-pentadienoate | intracellular | 3.7.1.- | ECSE_0374 | -
R02601 | H2O + 2-Hydroxy-2,4-pentadienoate <-> 4-hydroxy-2-oxopentanoate | intracellular | 4.2.1.-, 4.2.1.80 | ECSE_0375 or MetaCyc_GHUU_383_MONOMER | -
4-hydroxy-2-oxopentanoate pyruvate-lyase (acetaldehyde-forming) | pyruvate + acetaldehyde <-> 4-hydroxy-2-oxopentanoate | intracellular | 4.1.3.39 | ECSE_0377 or MetaCyc_GHUU_385_MONOMER | -
R06789 | H2O + 2-hydroxy-6-ketononatrienedioate <-> H(+) + fumarate(2-) + 2-Hydroxy-2,4-pentadienoate | intracellular | 3.7.1.-, 3.7.1.14 | ECSE_0374 or MetaCyc_GHUU_382_MONOMER | -
R04376 | H(+) + 2-Hydroxy-6-oxonona-2,4-diene-1,9-dioate <-> dioxygen + 3-(2,3-dihydroxyphenyl)propanoate | intracellular | 1.13.11.16 | ECSE_0373 | -
3-(3-hydroxyphenyl)propanoate,NADH:oxygen oxidoreductase (2-hydroxylating) | H2O + NAD(+) + 3-(2,3-dihydroxyphenyl)propanoate <-> H(+) + NADH(2-) + 3-(3-hydroxyphenyl)propanoate + dioxygen | intracellular | 1.14.13.127 | ECSE_0372 or MetaCyc_GHUU_380_MONOMER | -
(2E)-3-(3-hydroxyphenyl)prop-2-enoate,NADH:oxygen oxidoreductase (2-hydroxylating) | H(+) + NADH(2-) + 3-coumarate + dioxygen <-> 2,3-dihydroxy-trans-cinnamate + H2O + NAD(+) | intracellular | 1.14.13.127 | ECSE_0372 or MetaCyc_GHUU_380_MONOMER | -
R06788 | H(+) + 2-hydroxy-6-ketononatrienedioate <-> 2,3-dihydroxy-trans-cinnamate + dioxygen | intracellular | 1.13.11.16 | ECSE_0373 or MetaCyc_GHUU_381_MONOMER | -
(2E)-3-(cis-5,6-dihydroxycyclohexa-1,3-dien-1-yl)prop-2-enoate:NAD+ oxidoreductase | H(+) + NADH(2-) + 2,3-dihydroxy-trans-cinnamate <-> (2E)-3-(cis-5,6-dihydroxycyclohexa-1,3-dien-1-yl)prop-2-enoate + NAD(+) | intracellular | 1.3.1.87 | ECSE_2828 or MetaCyc_GHUU_2875_MONOMER | -
trans-cinnamate,NADH:oxygen oxidoreductase (2,3-hydroxylating) | H(+) + NADH(2-) + dioxygen + (2E)-3-phenylprop-2-enoate <-> (2E)-3-(cis-5,6-dihydroxycyclohexa-1,3-dien-1-yl)prop-2-enoate + NAD(+) | intracellular | 1.14.12.19 | ECSE_2825 or ECSE_2826 or ECSE_2827 or ECSE_2829 or MetaCyc_GHUU_2872_MONOMER or MetaCyc_GHUU_2873_MONOMER | -
Phenylacetaldehyde:NAD+ oxidoreductase | H2O + phenylacetaldehyde + NAD(+) <-> 2 H(+) + NADH(2-) + phenylacetate | intracellular | 1.2.1.39, 1.2.1.5 | ECSE_1470 or MetaCyc_GHUU_1498_MONOMER | -
3-(cis-5,6-dihydroxycyclohexa-1,3-dien-1-yl)propanoate:NAD+ oxidoreductase | H(+) + NADH(2-) + 3-(2,3-dihydroxyphenyl)propanoate <-> 3-(cis-5,6-dihydroxycyclohexa-1,3-dienyl)propanoate + NAD(+) | intracellular | 1.3.1.87 | ECSE_2828 or MetaCyc_GHUU_2875_MONOMER | -
3-phenylpropanoate,NADH:oxygen oxidoreductase (2,3-hydroxylating) | H(+) + NADH(2-) + 3-phenylpropionate + dioxygen <-> 3-(cis-5,6-dihydroxycyclohexa-1,3-dienyl)propanoate + NAD(+) | intracellular | 1.14.12.19 | ECSE_2825 or ECSE_2826 or ECSE_2827 or ECSE_2829 or MetaCyc_GHUU_2872_MONOMER or MetaCyc_GHUU_2873_MONOMER | -
(S)-3-hydroxyacyl-CoA:NAD+ oxidoreductase | H(+) + NADH(2-) + 3-oxoadipyl-CoA(5-) <-> 3-hydroxyadipyl-CoA + NAD(+) | intracellular | 1.1.1.157, 1.1.1.35 | ECSE_1480 or ECSE_2650 or ECSE_4132 or MetaCyc_GHUU_1508_MONOMER | -
(3S)-3-hydroxyacyl-CoA hydro-lyase | H2O + 2,3-didehydroadipoyl-CoA <-> 3-hydroxyadipyl-CoA | intracellular | 4.2.1.17 | ECSE_1478 or ECSE_2650 or ECSE_4132 | -
acetaldehyde:NAD+ oxidoreductase (CoA-acetylating) | H(+) + NADH(2-) + acetyl-CoA(4-) <-> CoA + acetaldehyde + NAD(+) | intracellular | 1.2.1.10 | ECSE_0376 or ECSE_1289 or ECSE_2736 or MetaCyc_GHUU_384_MONOMER or MetaCyc_GHUU_1500_MONOMER or MetaCyc_GHUU_1526_MONOMER or MetaCyc_GHUU_3932_MONOMER | -
L-phenylalanine:NAD+ oxidoreductase (deaminating) | H2O + NAD(+) + L-phenylalanine <-> H(+) + NADH(2-) + NH4(+) + keto-phenylpyruvate | intracellular | 1.4.1.20, 1.4.1.9 | ECSE_0987 or ECSE_2295 or ECSE_4347 | -
Phenylethylalcohol:NAD+ oxidoreductase | H(+) + NADH(2-) + phenylacetaldehyde <-> 2-phenylethanol + NAD(+) | intracellular | 1.1.1.1, 1.1.1.90 | MetaCyc_GHUU_389_MONOMER or MetaCyc_GHUU_1317_MONOMER or MetaCyc_GHUU_1595_MONOMER or MetaCyc_GHUU_1977_MONOMER or MetaCyc_GHUU_1982_MONOMER or MetaCyc_GHUU_3933_MONOMER | -
Phenethylamine:oxygen oxidoreductase (deaminating) | H2O + dioxygen + phenylethylamine <-> NH4(+) + hydrogen peroxide + phenylacetaldehyde | intracellular | 1.4.3.21, 1.4.3.22, 1.4.3.4, 1.4.3.6 | ECSE_1471 or MetaCyc_GHUU_1499_MONOMER | -
D-phenylalanine:acceptor oxidoreductase (deaminating) | H2O + D-phenylalanine zwitterion + an oxidized electron acceptor <-> NH4(+) + keto-phenylpyruvate + AH2 | intracellular | 1.4.99.1 | ECSE_1237 | -
L-Phenylalanine:oxygen oxidoreductase (deaminating) | H2O + dioxygen + L-phenylalanine <-> NH4(+) + keto-phenylpyruvate + hydrogen peroxide | intracellular | 1.4.3.2 | ECSE_0987 or ECSE_2295 or ECSE_4347 | -
L-Phenylalanine:2-oxoglutarate aminotransferase | 2-oxoglutarate + L-phenylalanine <-> keto-phenylpyruvate + L-glutamate | intracellular | 2.6.1.1, 2.6.1.24, 2.6.1.42, 2.6.1.5, 2.6.1.57, 2.6.1.58, 2.6.1.60, 2.6.1.7, 2.6.1.9 | ECSE_4347 or ECSE_2295 or ECSE_0987 or MetaCyc_GHUU_1011_MONOMER or MetaCyc_GHUU_4442_MONOMER | -
L-phenylalanine:pyruvate aminotransferase | pyruvate + L-phenylalanine <-> keto-phenylpyruvate + L-alanine zwitterion | intracellular | 2.6.1.58 | ECSE_0987 or ECSE_2295 or ECSE_4347 | -
phenylpyruvate carboxy-lyase (phenylacetaldehyde-forming) | H(+) + keto-phenylpyruvate <-> CO(2) + phenylacetaldehyde | intracellular | 4.1.1.-, 4.1.1.43 | - | -
L-Phenylalanine:oxygen 2-oxidoreductase (decarboxylating) | dioxygen + L-phenylalanine <-> CO(2) + 2-phenylacetamide | intracellular | 1.11.1.21, 1.11.1.7 | ECSE_4236 | -
Aldehyde:NADP+ oxidoreductase | H2O + phenylacetaldehyde + NADP(+) <-> H(+) + H(+) + phenylacetate + NADPH | intracellular | 1.2.1.39, 1.2.1.5 | ECSE_1470 | -
Phenylacetate:CoA ligase | diphosphate(3-) + AMP + phenylacetyl-CoA(4-) <-> CoA + ATP + phenylacetate | intracellular | 6.2.1.-, 6.2.1.30 | ECSE_1483 or MetaCyc_GHUU_1511_MONOMER | -
R09840 | H2O + phenylacetyl-CoA(4-) <-> H(+) + CoA + phenylacetate | intracellular | 3.1.2.- | ECSE_1481 | -
phenylacetyl-CoA:oxygen oxidoreductase (1,2-epoxidizing) | H2O + 2-(1,2-epoxy-1,2-dihydrophenyl)acetyl-CoA + NADP(+) <-> H(+) + dioxygen + phenylacetyl-CoA(4-) + NADPH | intracellular | 1.14.13.149 | ECSE_1473 or ECSE_1474 or ECSE_1475 or ECSE_1476 or ECSE_1477 or MetaCyc_GHUU_1501_MONOMER | -
2-(1,2-epoxy-1,2-dihydrophenyl)acetyl-CoA isomerase | oxepin-CoA <-> 2-(1,2-epoxy-1,2-dihydrophenyl)acetyl-CoA | intracellular | 5.3.3.18 | ECSE_1479 or MetaCyc_GHUU_1507_MONOMER | -
2-oxepin-2(3H)-ylideneacetyl-CoA hydrolyase | H2O + oxepin-CoA <-> 3-oxo-5,6-dehydrosuberyl-CoA semialdehyde | intracellular | 3.7.1.16 | ECSE_1472 or MetaCyc_GHUU_1500_MONOMER | -
3-oxo-5,6-dehydrosuberyl-CoA semialdehyde:NADP+ oxidoreductase | H2O + 3-oxo-5,6-dehydrosuberyl-CoA semialdehyde + NADP(+) <-> 2 H(+) + 3-oxo-5,6-dehydrosuberyl-CoA + NADPH | intracellular | 1.17.1.7 | ECSE_1472 or MetaCyc_GHUU_1500_MONOMER | -
R09839 | CoA + 3-oxo-5,6-dehydrosuberyl-CoA <-> acetyl-CoA(4-) + 2,3-didehydroadipoyl-CoA | intracellular | - | ECSE_1479 or ECSE_1482 | -
Succinyl-CoA:acetyl-CoA C-acyltransferase | CoA + 3-oxoadipyl-CoA(5-) <-> acetyl-CoA(4-) + succinyl-CoA(5-) | intracellular | 2.3.1.-, 2.3.1.16, 2.3.1.174 | ECSE_1482 or ECSE_2651 or ECSE_4131 | -